One subsystem of EMBL GEMs Enterococcus cecorum SA3, a genome-scale metabolic model of Enterococcus cecorum SA3: 9 reactions and 8 genes.
The model file names no subsystems; reactions are grouped by the subsystem or pathway that their identifiers have in BiGG, VMH, KEGG or MetaCyc, so a group may be only a fragment of its pathway.

reaction | equation | compartment | EC | gene rule | PMID
D-serine dehydrogenase | NADP+ + D-Serine <=> 2-Aminomalonate semialdehyde + H+ + NADPH | cytosol | - | WP_047241882.1 | -
L-serine dehydrogenase | NADP+ + L-Serine <=> 2-Aminomalonate semialdehyde + H+ + NADPH | cytosol | 1.1.1.276 | WP_047241882.1 | -
Glycerate kinase | ATP + (R)-Glycerate => D-Glycerate 2-phosphate + ADP + H+ | cytosol | 2.7.1.31 | WP_060470602.1 | -
Phosphoglycerate dehydrogenase | 3-Phospho-D-glycerate + NAD+ => 3-Phosphohydroxypyruvate + H+ + NADH | cytosol | 1.1.1.95 | WP_060470747.1 | -
Phosphoserine transaminase | 3-Phosphohydroxypyruvate + L-Glutamate => 2-Oxoglutarate + O-Phospho-L-serine | cytosol | 2.6.1.52 | serC | -
Phosphoserine phosphatase (L-serine) | H2O + O-Phospho-L-serine => Phosphate + L-Serine | cytosol | 3.1.3.3 | DQL78_RS06530 | -
Glycine hydroxymethyltransferase, reversible | L-Serine + 5,6,7,8-Tetrahydrofolate <=> Glycine + H2O + 5,10-Methylenetetrahydrofolate | cytosol | 2.1.2.1 | WP_047242216.1 | -
Glycine C-acetyltransferase | Acetyl-CoA + Glycine <=> L-2-Amino-3-oxobutanoate + CoA | cytosol | 2.3.1.37 | - | -
L-serine deaminase | L-Serine => Ammonium + Pyruvate | cytosol | 4.3.1.19 | sdaAB and WP_060470420.1 | -

Subsystem: Glycine and Serine Metabolism